One subsystem of SRR9220299.asm1 (Gibbons-Lab/2021_microbiome_course_data), a genome-scale metabolic model of an organism or community that the file does not name: 13 reactions and 8 genes.
The model file names no subsystems; reactions are grouped by the subsystem or pathway that their identifiers have in BiGG, VMH, KEGG or MetaCyc, so a group may be only a fragment of its pathway.

1. N-acetylglucosamine kinase, EC 2.7.1.59
   N-Acetyl-D-glucosamine + ATP => N-Acetyl-D-glucosamine 6-phosphate + ADP + H+  (cytosol)

2. D-alanine-D-alanine dipeptidase, EC 3.4.13.22
   D-Alanyl-D-alanine + H2O => 2 D-Alanine  (cytosol)
   Genes: k141_243_81

3. L-alanyl-gamma-L-glutamate peptidase, EC 3.4.13.18
   L-alanine-L-glutamate + H2O => L-Alanine + L-Glutamate  (cytosol)

4. Murein D,D-endopeptidase (murein3px4p) (periplasm)
   H2O + Two disacharide linked murein units, tripeptide crosslinked tetrapeptide (A2pm->D-ala) (middle of chain) => Two linked disacharide tetrapeptide and tripeptide murein units (uncrosslinked, middle of chain)  (periplasm)

5. Murein lytic transglycosylase (murein4p3p) (periplasm)
   Two linked disacharide tetrapeptide and tripeptide murein units (uncrosslinked, middle of chain) => N-Acetyl-D-glucosamine(anhydrous)N-Acetylmuramyl-tripeptide + N-Acetyl-D-glucosamine(anhydrous)N-Acetylmuramyl-tetrapeptide  (periplasm)

6. N-Acetyl-D-glucosamine(anhydrous)N-Acetylmuramyl-tripeptide amidase (periplasm)
   N-Acetyl-D-glucosamine(anhydrous)N-Acetylmuramyl-tripeptide + H2O => L-alanine-D-glutamate-meso-2,6-diaminoheptanedioate + N-Acetyl-D-glucosamine(anhydrous)N-Acetylmuramic acid  (periplasm)

7. Tripeptide (LalaDgluMdap) transport via ABC system (periplasm)
   L-alanine-D-glutamate-meso-2,6-diaminoheptanedioate [periplasm] + ATP [cytosol] + H2O [cytosol] => L-alanine-D-glutamate-meso-2,6-diaminoheptanedioate [cytosol] + ADP [cytosol] + H+ [cytosol] + Phosphate [cytosol]
   Genes: k141_205_67 or (k141_205_67 and k141_367_167) or (k141_100_73 and k141_205_67 and k141_446_18) or (k141_205_67 and k141_367_167 and k141_367_168) or (k141_205_67 and k141_367_167 and k141_446_18) or (k141_367_164 and k141_367_167 and k141_446_18)

8. UDP-N-acetylmuramate:L-alanyl-gamma-D-glutamyl-meso-diaminopimelate ligase
   L-alanine-D-glutamate-meso-2,6-diaminoheptanedioate + ATP + UDP-N-acetylmuramate => ADP + H+ + Phosphate + UDP-N-acetylmuramoyl-L-alanyl-D-gamma-glutamyl-meso-2,6-diaminopimelate  (cytosol)
   Genes: k141_205_34

9. N-Acetyl-D-glucosamine(anhydrous)N-Acetylmuramyl-tetrapeptide amidase (periplasm)
   N-Acetyl-D-glucosamine(anhydrous)N-Acetylmuramyl-tetrapeptide + H2O => L-alanine-D-glutamate-meso-2,6-diaminoheptanedioate-D-alanine + N-Acetyl-D-glucosamine(anhydrous)N-Acetylmuramic acid  (periplasm)

10. Tetrapeptide (LalaDgluMdapDala) transport via ABC system (periplasm)
   L-alanine-D-glutamate-meso-2,6-diaminoheptanedioate-D-alanine [periplasm] + ATP [cytosol] + H2O [cytosol] => L-alanine-D-glutamate-meso-2,6-diaminoheptanedioate-D-alanine [cytosol] + ADP [cytosol] + H+ [cytosol] + Phosphate [cytosol]
   Genes: k141_205_67 or (k141_205_67 and k141_367_167) or (k141_100_73 and k141_205_67 and k141_367_168) or (k141_205_67 and k141_367_167 and k141_367_168) or (k141_367_164 and k141_367_167 and k141_367_168)

11. UDP-N-acetylmuramate:L-alanyl-gamma-D-glutamyl-meso-diaminopimelate-D-alanine ligase
   L-alanine-D-glutamate-meso-2,6-diaminoheptanedioate-D-alanine + ATP + UDP-N-acetylmuramate => ADP + H+ + Phosphate + UDP-N-acetylmuramoyl-L-alanyl-D-gamma-glutamyl-meso-2,6-diaminopimelate-D-alanine  (cytosol)
   Genes: k141_205_34

12. UDP-N-acetylmuramoyl-L-alanyl-D-gamma-glutamyl-meso-2,6-diaminopimelate-D-alanine L,D-carboxypeptidase
   H2O + UDP-N-acetylmuramoyl-L-alanyl-D-gamma-glutamyl-meso-2,6-diaminopimelate-D-alanine => D-Alanine + UDP-N-acetylmuramoyl-L-alanyl-D-gamma-glutamyl-meso-2,6-diaminopimelate  (cytosol)

13. Murein L,D-endopeptidase (murein5px3p) (periplasm)
   H2O + Two disacharide linked murein units, pentapeptide corsslinked tripeptide (A2pm->A2pm) (middle of chain) => Two linked disacharide pentapeptide and tripeptide murein units (uncrosslinked, middle of chain)  (periplasm)

Subsystem: Murein Recycling